Pathway: RNA degradation - Pseudoalteromonas sp. SD03
KEGG pathway pssd03018
Organism: Pseudoalteromonas sp. SD03 (Prokaryotes > Bacteria > other Gammaproteobacteria > Pseudoalteromonas)
The steps and any description are KEGG's general ones. This genome's genes are matched to them by orthology.
Only part of this genome's gene assignments is listed here.
Class: Genetic Information Processing > Folding, sorting and degradation

[Genes]
* rho (ABZP26_00605): transcription termination factor Rho [K03628]
* dnaK (ABZP26_17095): molecular chaperone DnaK [K04043]
* groL (ABZP26_14800): chaperonin GroEL [K04077; EC 5.6.1.7]
